Beta-alanine metabolism in Campylobacter coli 84 2
Subsystem of AGORA2 Campylobacter coli 84 2, a genome-scale metabolic model of Campylobacter coli 84 2, version 2.01. It holds 7 reactions and 9 genes.

reaction | equation | compartment | EC | gene rule | PMID
22IDPOR: 2,2-iminodipropanoate:NAD+ oxidoreductase (L-alanine-forming) | Alanopine + H2O + NAD+ <-> L-alanine + H+ + NADH + Pyruvate | cytosol | - | WP_002800057.1 | -
23DAPAL: 2,3-diaminopropanoate ammonia-lyase | 2,3-diaminopropionate + H2O <-> 2 Ammonium + Pyruvate | cytosol | - | WP_002780366.1 | -
ABUTD: Aminobutyraldehyde Dehydrogenase | 4-Aminobutanal + H2O + NAD+ -> 4-Aminobutanoate + 2 H+ + NADH | cytosol | 1.2.1.-, 1.2.1.19, 1.2.1.3 | aldA or (WP_002804984.1 or CCO12_RS06990) or CCO12_RS06215 | -
ABUTR: 4-Aminobutyraldehyde:nad[c]+ oxidoreductase | 4-Aminobutanal + H2O + NADP+ <-> 4-Aminobutanoate + 2 H+ + NADPH | cytosol | 1.2.1.3 | aldA | -
ASP1DC: Aspartate 1-Decarboxylase | L-aspartate + H+ -> beta-alanine + CO2 | cytosol | 4.1.1.11, 4.1.1.15 | 887287.3.790.peg | -
BACOAAL: beta-Alanyl-CoA cmmonia-lyase | beta-Alanyl-CoA <-> H+ + Ammonium + acryloyl-CoA(4-) | cytosol | - | argH or CCO12_RS05770 | -
BAMPPALDOX: Beta-Aminopropion Aldehyde:NAD+ Oxidoreductase | beta-Aminopropion aldehyde + H2O + NAD+ -> beta-alanine + 2 H+ + NADH | cytosol | - | aldA or CCO12_RS06215 | -